Histidine metabolism in an organism or community that the file does not name
Subsystem of JX_bin_9_pep (JianfengLiu1/Biohydrogen_GEMs_iMeta), a genome-scale metabolic model of an organism or community that the file does not name. It holds 10 reactions and 9 genes.
The model file names no subsystems; reactions are grouped by the subsystem or pathway that their identifiers have in BiGG, VMH, KEGG or MetaCyc, so a group may be only a fragment of its pathway.

- ATP + Alpha-D-Ribose 5-phosphate ⇌ AMP + H+ + 5-Phospho-alpha-D-ribose 1-diphosphate in the cytosol. Phosphoribosylpyrophosphate synthetase (EC 2.7.6.1), encoded by JX_bin_9_GM001168.
- ATP + 5-Phospho-alpha-D-ribose 1-diphosphate → Diphosphate + 1-(5-Phosphoribosyl)-ATP in the cytosol. ATP phosphoribosyltransferase (EC 2.4.2.17), encoded by JX_bin_9_GM000338.
- H2O + 1-(5-Phosphoribosyl)-ATP → H+ + Diphosphate + 1-(5-Phosphoribosyl)-AMP in the cytosol. Phosphoribosyl-ATP pyrophosphatase (EC 3.6.1.31), encoded by JX_bin_9_GM000899 or JX_bin_9_GM000938.
- H2O + 1-(5-Phosphoribosyl)-AMP → 1-(5-Phosphoribosyl)-5-[(5-phosphoribosylamino)methylideneamino]imidazole-4-carboxamide in the cytosol. Phosphoribosyl-AMP cyclohydrolase (EC 3.5.4.19), encoded by JX_bin_9_GM000899.
- 1-(5-Phosphoribosyl)-5-[(5-phosphoribosylamino)methylideneamino]imidazole-4-carboxamide ⇌ 5-[(5-phospho-1-deoxyribulos-1-ylamino)methylideneamino]-1-(5-phosphoribosyl)imidazole-4-carboxamide in the cytosol. 1-(5-phosphoribosyl)-5-[(5-phosphoribosylamino)methylideneamino)imidazole-4-carboxamide isomerase (EC 5.3.1.16), encoded by JX_bin_9_GM000897.
- L-Glutamine + 5-[(5-phospho-1-deoxyribulos-1-ylamino)methylideneamino]-1-(5-phosphoribosyl)imidazole-4-carboxamide → 5-Amino-1-(5-Phospho-D-ribosyl)imidazole-4-carboxamide + D-erythro-1-(Imidazol-4-yl)glycerol 3-phosphate + L-Glutamate + H+ in the cytosol. Imidazole-glycerol-3-phosphate synthase (EC 2.4.2.-, 4.1.3.-), encoded by JX_bin_9_GM000898.
- D-erythro-1-(Imidazol-4-yl)glycerol 3-phosphate → H2O + 3-(Imidazol-4-yl)-2-oxopropyl phosphate in the cytosol. Imidazoleglycerol-phosphate dehydratase (EC 4.2.1.19), encoded by JX_bin_9_GM000342.
- L-Glutamate + 3-(Imidazol-4-yl)-2-oxopropyl phosphate → 2-Oxoglutarate + L-Histidinol phosphate in the cytosol. Histidinol-phosphate transaminase (EC 2.6.1.9), encoded by JX_bin_9_GM000340.
- H2O + L-Histidinol phosphate → L-Histidinol + Phosphate in the cytosol. Histidinol-phosphatase (EC 3.1.3.15), encoded by JX_bin_9_GM000342.
- H2O + L-Histidinol + 2 Nicotinamide adenine dinucleotide → 3 H+ + L-Histidine + 2 Nicotinamide adenine dinucleotide - reduced in the cytosol. Histidinol dehydrogenase (EC 1.1.1.23), encoded by JX_bin_9_GM000339.